# Cardiolipin Biosynthesis CL(8:0/10:0/11:0/12:0) (SMP0304150)

Organism: Mus musculus
Category: Metabolite Pathway / Metabolic

## Summary
Cardiolipin (CL) is an important component of the inner mitochondrial membrane where it constitutes about 20% of the total lipid composition. It is essential for the optimal function of numerous enzymes that are involved in mitochondrial energy metabolism (Wikipedia). Cardiolipin biosynthesis occurs mainly in the mitochondria, but there also exists an alternative synthesis route for CDP-diacylglycerol that takes place in the endoplasmic reticulum. This second route may supplement this pathway. All membrane-localized enzymes are coloured dark green in the image. First, dihydroxyacetone phosphate (or glycerone phosphate) from glycolysis is used by the cytosolic enzyme glycerol-3-phosphate dehydrogenase [NAD(+)] to synthesize sn-glycerol 3-phosphate. Second, the mitochondrial outer membrane enzyme glycerol-3-phosphate acyltransferase esterifies an acyl-group to the sn-1 position of sn-glycerol 3-phosphate to form 1-acyl-sn-glycerol 3-phosphate (lysophosphatidic acid or LPA). Third, the enzyme 1-acyl-sn-glycerol-3-phosphate acyltransferase converts LPA into phosphatidic acid (PA or 1,2-diacyl-sn-glycerol 3-phosphate) by esterifying an acyl-group to the sn-2 position of the glycerol backbone. PA is then transferred to the inner mitochondrial membrane to continue cardiolipin synthesis. Fourth, magnesium-dependent phosphatidate cytidylyltransferase catalyzes the conversion of PA into CDP-diacylglycerol. Fifth, CDP-diacylglycerol--glycerol-3-phosphate 3-phosphatidyltransferase synthesizes phosphatidylglycerophosphate (PGP). Sixth, phosphatidylglycerophosphatase and protein-tyrosine phosphatase dephosphorylates PGP to form phosphatidylglycerol (PG). Last, cardiolipin synthase catalyzes the synthesis of cardiolipin by transferring a phosphatidyl group from a second CDP-diacylglycerol to PG. It requires a divalent metal cation cofactor.

## References
PMID 3027100, PMID 3755721, PMID 3015943, PMID 1721057, PMID 16682971, PMID 16141072